# Cardiolipin Biosynthesis CL(16:1(8Z)/18:1(8Z)/18:1(8Z)/18:1(8Z)) (SMP0283628)

Organism: Mus musculus
Category: Metabolite Pathway / Metabolic
Propagated by homology from SMP0209304

## Summary
Cardiolipin (CL) is an important component of the inner mitochondrial membrane where it constitutes about 20% of the total lipid composition. It is essential for the optimal function of numerous enzymes that are involved in mitochondrial energy metabolism (Wikipedia). Cardiolipin biosynthesis occurs mainly in the mitochondria, but there also exists an alternative synthesis route for CDP-diacylglycerol that takes place in the endoplasmic reticulum. This second route may supplement this pathway. All membrane-localized enzymes are coloured dark green in the image. First, dihydroxyacetone phosphate (or glycerone phosphate) from glycolysis is used by the cytosolic enzyme glycerol-3-phosphate dehydrogenase [NAD(+)] to synthesize sn-glycerol 3-phosphate. Second, the mitochondrial outer membrane enzyme glycerol-3-phosphate acyltransferase esterifies an acyl-group to the sn-1 position of sn-glycerol 3-phosphate to form 1-acyl-sn-glycerol 3-phosphate (lysophosphatidic acid or LPA). Third, the enzyme 1-acyl-sn-glycerol-3-phosphate acyltransferase converts LPA into phosphatidic acid (PA or 1,2-diacyl-sn-glycerol 3-phosphate) by esterifying an acyl-group to the sn-2 position of the glycerol backbone. PA is then transferred to the inner mitochondrial membrane to continue cardiolipin synthesis. Fourth, magnesium-dependent phosphatidate cytidylyltransferase catalyzes the conversion of PA into CDP-diacylglycerol. Fifth, CDP-diacylglycerol--glycerol-3-phosphate 3-phosphatidyltransferase synthesizes phosphatidylglycerophosphate (PGP). Sixth, phosphatidylglycerophosphatase and protein-tyrosine phosphatase dephosphorylates PGP to form phosphatidylglycerol (PG). Last, cardiolipin synthase catalyzes the synthesis of cardiolipin by transferring a phosphatidyl group from a second CDP-diacylglycerol to PG. It requires a divalent metal cation cofactor.

## References
PMID 3027100, PMID 3755721, PMID 3015943, PMID 1721057, PMID 16682971, PMID 16141072